One subsystem of C_symbiosum (DriesClose/Validation-PaRMMoSaHN), a genome-scale metabolic model of an organism or community that the file does not name: 56 reactions and 10 genes.

1. Dodecanoyl-[acyl-carrier protein]:malonyl-CoA C-acyltransferase(decarboxylating, oxoacyl- and enoyl-reducing), EC 1.3.1.9
   H+ + NADH + (2E)-Dodecenoyl-[acp] → NAD + Dodecanoyl-ACP  (cytosol)
   Genes: NOEMGP_04060 or NOEMGP_09950 or NOEMGP_10575 or NOEMGP_11080 or NOEMGP_14425 or NOEMGP_14435

2. dodecanoyl-[acyl-carrier-protein]:malonyl-[acyl-carrier-protein] C-acyltransferase (decarboxylating), EC 2.3.1.179, 2.3.1.41
   H+ + Dodecanoyl-ACP + Malonyl-acyl-carrierprotein- → CO2 + 3-oxotetradecanoyl-acp + ACP  (cytosol)
   Genes: NOEMGP_04060 or NOEMGP_04080 or NOEMGP_09950 or NOEMGP_10575 or NOEMGP_11080 or NOEMGP_14415 or NOEMGP_14435 or NOEMGP_14440

3. (3R)-3-Hydroxytetradecanoyl-[acyl-carrier-protein]:NADP+ oxidoreductase, EC 2.3.1.85, 2.3.1.86
   NADP + HMA ⇌ H+ + NADPH + 3-oxotetradecanoyl-acp  (cytosol)
   Genes: NOEMGP_04060 or NOEMGP_09950 or NOEMGP_10575 or NOEMGP_11080 or NOEMGP_14435

4. (3R)-3-Hydroxybutanoyl-[acyl-carrier-protein] hydro-lyase, EC 4.2.1.59, 4.2.1.58, 4.2.1.60, 4.2.1.61
   (R)-3-Hydroxybutanoyl-[acyl-carrier protein] → H2O + But-2-enoyl-[acyl-carrier protein]  (cytosol)
   Genes: NOEMGP_14450

5. Butyryl-[acyl-carrier protein]:malonyl-CoA C-acyltransferase(decarboxylating, oxoacyl- and enoyl-reducing), EC 1.3.1.9
   H+ + NADH + But-2-enoyl-[acyl-carrier protein] → NAD + Butyryl-ACP  (cytosol)
   Genes: NOEMGP_04060 or NOEMGP_09950 or NOEMGP_10575 or NOEMGP_11080 or NOEMGP_14425 or NOEMGP_14435

6. butyryl-[acyl-carrier protein]:malonyl-[acyl-carrier-protein] C-acyltransferase (decarboxylating), EC 2.3.1.179, 2.3.1.41
   H+ + Butyryl-ACP + Malonyl-acyl-carrierprotein- → CO2 + 3-Oxohexanoyl-[acp] + ACP  (cytosol)
   Genes: NOEMGP_04060 or NOEMGP_04080 or NOEMGP_09950 or NOEMGP_10575 or NOEMGP_11080 or NOEMGP_14415 or NOEMGP_14435 or NOEMGP_14440

7. (3R)-3-Hydroxyhexanoyl-[acyl-carrier-protein]:NADP+ oxidoreductase, EC 2.3.1.85, 2.3.1.86
   NADP + D-3-Hydroxyhexanoyl-[acp] ⇌ H+ + NADPH + 3-Oxohexanoyl-[acp]  (cytosol)
   Genes: NOEMGP_04060 or NOEMGP_09950 or NOEMGP_10575 or NOEMGP_11080 or NOEMGP_14435

8. 3-hydroxyacyl-[acyl-carrier-protein] dehydratase (n-C4:0), EC 4.2.1.59, 4.2.1.58, 4.2.1.60, 4.2.1.61
   (R)-3-Hydroxyacyl-[acyl-carrier protein] ⇌ H2O + But-2-enoyl-[acyl-carrier protein]  (cytosol)
   Genes: NOEMGP_14450

9. (3R)-3-Hydroxybutanoyl-[acyl-carrier-protein] hydro-lyase, EC 2.3.1.85, 2.3.1.86
   D-3-Hydroxyhexanoyl-[acp] ⇌ H2O + (2E)-Hexenoyl-[acp]  (cytosol)
   Genes: NOEMGP_04060 or NOEMGP_09950 or NOEMGP_10575 or NOEMGP_11080 or NOEMGP_14435 or NOEMGP_14450

10. Hexanoyl-[acyl-carrier protein]:malonyl-CoA C-acyltransferase(decarboxylating, oxoacyl- and enoyl-reducing), EC 1.3.1.9
   H+ + NADH + (2E)-Hexenoyl-[acp] → NAD + Hexanoyl-ACP  (cytosol)
   Genes: NOEMGP_04060 or NOEMGP_09950 or NOEMGP_10575 or NOEMGP_11080 or NOEMGP_14425 or NOEMGP_14435

11. hexanoyl-[acyl-carrier protein]:malonyl-[acyl-carrier-protein] C-acyltransferase (decarboxylating), EC 2.3.1.179, 2.3.1.41
   H+ + Hexanoyl-ACP + Malonyl-acyl-carrierprotein- → CO2 + 3-oxooctanoyl-acp + ACP  (cytosol)
   Genes: NOEMGP_04060 or NOEMGP_04080 or NOEMGP_09950 or NOEMGP_10575 or NOEMGP_11080 or NOEMGP_14415 or NOEMGP_14435 or NOEMGP_14440

12. (3R)-3-Hydroxyoctanoyl-[acyl-carrier-protein]:NADP+ oxidoreductase, EC 2.3.1.85, 2.3.1.86
   NADP + (R)-3-Hydroxyoctanoyl-[acyl-carrier protein] ⇌ H+ + NADPH + 3-oxooctanoyl-acp  (cytosol)
   Genes: NOEMGP_04060 or NOEMGP_09950 or NOEMGP_10575 or NOEMGP_11080 or NOEMGP_14435

13. (3R)-3-Hydroxypalmitoyl-[acyl-carrier-protein] hydro-lyase, EC 2.3.1.85, 2.3.1.86
   R-3-hydroxypalmitoyl-acyl-carrierprotein- ⇌ H2O + (2E)-Hexadecenoyl-[acp]  (cytosol)
   Genes: NOEMGP_04060 or NOEMGP_09950 or NOEMGP_10575 or NOEMGP_11080 or NOEMGP_14435 or NOEMGP_14450

14. Hexadecanoyl-[acyl-carrier protein]:malonyl-CoA C-acyltransferase(decarboxylating, oxoacyl- and enoyl-reducing), EC 1.3.1.9
   H+ + NADH + (2E)-Hexadecenoyl-[acp] → NAD + hexadecanoyl-acp  (cytosol)
   Genes: NOEMGP_04060 or NOEMGP_09950 or NOEMGP_10575 or NOEMGP_11080 or NOEMGP_14425 or NOEMGP_14435

15. trans hexadecenoyl-[acp] reductase, EC 1.3.1.9
   H+ + NADH + (2E)-Hexadecenoyl-[acp] → NAD + Palmitoyl-ACP  (cytosol)
   Genes: NOEMGP_14425

16. 3-oxoacyl-[acyl-carrier-protein] synthase (n-C18:0), EC 2.3.1.179, 2.3.1.41
   H+ + Malonyl-acyl-carrierprotein- + Palmitoyl-ACP → CO2 + ACP + 3-Oxooctadecanoyl-[acyl-carrier protein]  (cytosol)
   Genes: NOEMGP_14440

17. 3-oxoacyl-[acyl-carrier-protein] reductase (n-C18:0), EC 1.1.1.100
   H+ + NADPH + 3-Oxooctadecanoyl-[acyl-carrier protein] ⇌ NADP + R-3-Hydroxyoctadecanoyl-acyl-carrierprotein-  (cytosol)
   Genes: NOEMGP_04060

18. 3-hydroxyacyl-[acyl-carrier-protein] dehydratase (n-C18:0), EC 4.2.1.59, 4.2.1.58, 4.2.1.60, 4.2.1.61
   R-3-Hydroxyoctadecanoyl-acyl-carrierprotein- → H2O + trans-octadec-2-enoyl-[acyl-carrier protein]  (cytosol)
   Genes: NOEMGP_14450

19. (3R)-3-Hydroxybutanoyl-[acyl-carrier-protein] hydro-lyase, EC 2.3.1.85, 2.3.1.86
   (R)-3-Hydroxyoctanoyl-[acyl-carrier protein] → H2O + (2E)-Octenoyl-[acp]  (cytosol)
   Genes: NOEMGP_04060 or NOEMGP_09950 or NOEMGP_10575 or NOEMGP_11080 or NOEMGP_14435 or NOEMGP_14450

20. Octanoyl-[acyl-carrier protein]:malonyl-CoA C-acyltransferase(decarboxylating, oxoacyl- and enoyl-reducing), EC 1.3.1.9
   H+ + NADH + (2E)-Octenoyl-[acp] → NAD + Octanoyl-ACP  (cytosol)
   Genes: NOEMGP_04060 or NOEMGP_09950 or NOEMGP_10575 or NOEMGP_11080 or NOEMGP_14425 or NOEMGP_14435

21. Octanoyl-[acyl-carrier protein]:malonyl-[acyl-carrier-protein] C-acyltransferase (decarboxylating), EC 2.3.1.179, 2.3.1.41
   H+ + Octanoyl-ACP + Malonyl-acyl-carrierprotein- → CO2 + 3-oxodecanoyl-acp + ACP  (cytosol)
   Genes: NOEMGP_04060 or NOEMGP_04080 or NOEMGP_09950 or NOEMGP_10575 or NOEMGP_11080 or NOEMGP_14415 or NOEMGP_14435 or NOEMGP_14440

22. (3R)-3-Hydroxydecanoyl-[acyl-carrier-protein]:NADP+ oxidoreductase, EC 2.3.1.85, 2.3.1.86
   H+ + NADPH + 3-oxodecanoyl-acp → NADP + (R)-3-Hydroxydecanoyl-[acyl-carrier protein]  (cytosol)
   Genes: NOEMGP_04060 or NOEMGP_09950 or NOEMGP_10575 or NOEMGP_11080 or NOEMGP_14435

23. (3R)-3-Hydroxybutanoyl-[acyl-carrier-protein] hydro-lyase, EC 2.3.1.85, 2.3.1.86
   (R)-3-Hydroxydecanoyl-[acyl-carrier protein] ⇌ H2O + (2E)-Decenoyl-[acp]  (cytosol)
   Genes: NOEMGP_04060 or NOEMGP_09950 or NOEMGP_10575 or NOEMGP_11080 or NOEMGP_14435 or NOEMGP_14450

24. Decanoyl-[acyl-carrier protein]:malonyl-CoA C-acyltransferase(decarboxylating, oxoacyl- and enoyl-reducing), EC 1.3.1.9
   H+ + NADH + (2E)-Decenoyl-[acp] → NAD + Decanoyl-ACP  (cytosol)
   Genes: NOEMGP_04060 or NOEMGP_09950 or NOEMGP_10575 or NOEMGP_11080 or NOEMGP_14425 or NOEMGP_14435

25. Decanoyl-[acyl-carrier protein]:malonyl-[acyl-carrier-protein] C-acyltransferase (decarboxylating), EC 2.3.1.179, 2.3.1.41
   H+ + Decanoyl-ACP + Malonyl-acyl-carrierprotein- → CO2 + 3-oxododecanoyl-acp + ACP  (cytosol)
   Genes: NOEMGP_04060 or NOEMGP_04080 or NOEMGP_09950 or NOEMGP_10575 or NOEMGP_11080 or NOEMGP_14415 or NOEMGP_14435 or NOEMGP_14440

26. (3R)-3-Hydroxydodecanoyl-[acyl-carrier-protein]:NADP+ oxidoreductase, EC 2.3.1.85, 2.3.1.86
   NADP + D-3-Hydroxydodecanoyl-[acp] ⇌ H+ + NADPH + 3-oxododecanoyl-acp  (cytosol)
   Genes: NOEMGP_04060 or NOEMGP_09950 or NOEMGP_10575 or NOEMGP_11080 or NOEMGP_14435

27. (3R)-3-Hydroxypalmitoyl-[acyl-carrier-protein] hydro-lyase, EC 2.3.1.85, 2.3.1.86
   HMA ⇌ H2O + (2E)-Tetradecenoyl-[acp]  (cytosol)
   Genes: NOEMGP_04060 or NOEMGP_09950 or NOEMGP_10575 or NOEMGP_11080 or NOEMGP_14435 or NOEMGP_14450

28. Tetradecanoyl-[acyl-carrier protein]:malonyl-CoA C-acyltransferase(decarboxylating, oxoacyl- and enoyl-reducing), EC 1.3.1.9
   H+ + NADH + (2E)-Tetradecenoyl-[acp] → NAD + Myristoyl-ACP  (cytosol)
   Genes: NOEMGP_04060 or NOEMGP_09950 or NOEMGP_10575 or NOEMGP_11080 or NOEMGP_14425 or NOEMGP_14435

29. Tetradecanoyl-[acyl-carrier protein]:malonyl-[acyl-carrier-protein] C-acyltransferase (decarboxylating), EC 2.3.1.179, 2.3.1.41
   H+ + Myristoyl-ACP + Malonyl-acyl-carrierprotein- → CO2 + 3-oxohexadecanoyl-acp + ACP  (cytosol)
   Genes: NOEMGP_04060 or NOEMGP_04080 or NOEMGP_09950 or NOEMGP_10575 or NOEMGP_11080 or NOEMGP_14415 or NOEMGP_14435 or NOEMGP_14440

30. (3R)-3-Hydroxypalmitoyl-[acyl-carrier-protein]:NADP+ oxidoreductase, EC 2.3.1.85, 2.3.1.86
   NADP + R-3-hydroxypalmitoyl-acyl-carrierprotein- ⇌ H+ + NADPH + 3-oxohexadecanoyl-acp  (cytosol)
   Genes: NOEMGP_04060 or NOEMGP_09950 or NOEMGP_10575 or NOEMGP_11080 or NOEMGP_14435

31. (3R)-3-Hydroxybutanoyl-[acyl-carrier protein]:NADP+ oxidoreductase, EC 2.3.1.85, 2.3.1.86
   NADP + (R)-3-Hydroxybutanoyl-[acyl-carrier protein] ⇌ H+ + NADPH + Acetoacetyl-ACP  (cytosol)
   Genes: NOEMGP_04060 or NOEMGP_09950 or NOEMGP_10575 or NOEMGP_11080 or NOEMGP_14435

32. Acyl-[acyl-carrier-protein]:malonyl-[acyl-carrier-protein] C-acyltransferase (decarboxylating), EC 2.3.1.179, 2.3.1.41
   H+ + Malonyl-acyl-carrierprotein- + Acetyl-ACP → CO2 + Acetoacetyl-ACP + ACP  (cytosol)
   Genes: NOEMGP_04060 or NOEMGP_04080 or NOEMGP_09950 or NOEMGP_10575 or NOEMGP_11080 or NOEMGP_14415 or NOEMGP_14435 or NOEMGP_14440

33. acyl-[acyl-carrier-protein]:NAD+ oxidoreductase, EC 1.3.1.9
   H+ + NADH + trans-2,3-Dehydroacyl-[acyl-carrier protein] → NAD + Acyl-[acyl-carrier protein]  (cytosol)
   Genes: NOEMGP_14425

34. (3R)-3-Hydroxypalmitoyl-[acyl-carrier protein] hydro-lyase, EC 4.2.1.59, 4.2.1.58, 4.2.1.60, 4.2.1.61
   R-3-hydroxypalmitoyl-acyl-carrierprotein- ⇌ H2O + 2-Hexadecenoyl-[acyl-carrier protein]  (cytosol)
   Genes: NOEMGP_14450

35. rxn07579, EC 1.3.1.9
   H+ + NADH + (2E)-Octadecenoyl-[acp] → NAD + Stearoyl-[acyl-carrier protein]  (cytosol)
   Genes: NOEMGP_14425

36. 3-oxoacyl-[acyl-carrier-protein] synthase (n-C12:1), EC 2.3.1.179, 2.3.1.41
   H+ + Malonyl-acyl-carrierprotein- + cis-dec-3-enoyl-[acyl-carrier protein] → CO2 + ACP + 3-oxo-cis-dodec-5-enoyl-[acyl-carrier protein]  (cytosol)
   Genes: NOEMGP_14440

37. 3-oxoacyl-[acyl-carrier-protein] reductase (n-C12:1), EC 1.1.1.100
   H+ + NADPH + 3-oxo-cis-dodec-5-enoyl-[acyl-carrier protein] ⇌ NADP + (R)-3-hydroxy-cis-dodec-5-enoyl-[acyl-carrier protein]  (cytosol)
   Genes: NOEMGP_04060

38. 3-hydroxyacyl-[acyl-carrier-protein] dehydratase (n-C12:1), EC 4.2.1.59, 4.2.1.58, 4.2.1.60, 4.2.1.61
   (R)-3-hydroxy-cis-dodec-5-enoyl-[acyl-carrier protein] → H2O + trans-3-cis-5-dodecenoyl-[acyl-carrier protein]  (cytosol)
   Genes: NOEMGP_14450

39. enoyl-[acyl-carrier-protein] reductase (NADH) (n-C12:1), EC 1.3.1.9
   H+ + NADH + trans-3-cis-5-dodecenoyl-[acyl-carrier protein] ⇌ NAD + cis-dodec-5-enoyl-[acyl-carrier protein]  (cytosol)
   Genes: NOEMGP_14425

40. 3-oxoacyl-[acyl-carrier-protein] synthase (n-C14:1), EC 2.3.1.179, 2.3.1.41
   H+ + Malonyl-acyl-carrierprotein- + cis-dodec-5-enoyl-[acyl-carrier protein] → CO2 + ACP + 3-oxo-cis-myristol-7-eoyl-[acyl-carrier protein]  (cytosol)
   Genes: NOEMGP_14440

41. 3-oxoacyl-[acyl-carrier-protein] reductase (n-C14:1), EC 1.1.1.100
   H+ + NADPH + 3-oxo-cis-myristol-7-eoyl-[acyl-carrier protein] ⇌ NADP + (R)-3-hydroxy-cis-myristol-7-eoyl-[acyl-carrier protein]  (cytosol)
   Genes: NOEMGP_04060

42. 3-hydroxyacyl-[acyl-carrier-protein] dehydratase (n-C14:1), EC 4.2.1.59, 4.2.1.58, 4.2.1.60, 4.2.1.61
   (R)-3-hydroxy-cis-myristol-7-eoyl-[acyl-carrier protein] → H2O + trans-3-cis-7-myristoleoyl-[acyl-carrier protein]  (cytosol)
   Genes: NOEMGP_14450

43. enoyl-[acyl-carrier-protein] reductase (NADH) (n-C14:1), EC 1.3.1.9
   H+ + NADH + trans-3-cis-7-myristoleoyl-[acyl-carrier protein] ⇌ NAD + Tetradecenoyl-ACP  (cytosol)
   Genes: NOEMGP_14425

44. 3-oxoacyl-[acyl-carrier-protein] synthase (n-C16:1), EC 2.3.1.179, 2.3.1.41
   H+ + Malonyl-acyl-carrierprotein- + Tetradecenoyl-ACP → CO2 + ACP + 3-oxo-cis-palm-9-eoyl-[acyl-carrier protein]  (cytosol)
   Genes: NOEMGP_14440

45. 3-oxoacyl-[acyl-carrier-protein] reductase (n-C16:1), EC 1.1.1.100
   H+ + NADPH + 3-oxo-cis-palm-9-eoyl-[acyl-carrier protein] ⇌ NADP + (R)-3-hydroxy-cis-palm-9-eoyl-[acyl-carrier protein]  (cytosol)
   Genes: NOEMGP_04060

46. 3-hydroxyacyl-[acyl-carrier-protein] dehydratase (n-C16:1), EC 4.2.1.59, 4.2.1.58, 4.2.1.60, 4.2.1.61
   (R)-3-hydroxy-cis-palm-9-eoyl-[acyl-carrier protein] → H2O + trans-3-cis-9-palmitoleoyl-[acyl-carrier protein]  (cytosol)
   Genes: NOEMGP_14450

47. enoyl-[acyl-carrier-protein] reductase (NADH) (n-C16:1), EC 1.3.1.9
   H+ + NADH + trans-3-cis-9-palmitoleoyl-[acyl-carrier protein] ⇌ NAD + Hexadecenoyl-ACP  (cytosol)
   Genes: NOEMGP_14425

48. 3-oxoacyl-[acyl-carrier-protein] synthase (n-C18:1), EC 2.3.1.179, 2.3.1.41
   H+ + Malonyl-acyl-carrierprotein- + Hexadecenoyl-ACP → CO2 + ACP + 3-oxo-cis-vacc-11-enoyl-[acyl-carrier protein]  (cytosol)
   Genes: NOEMGP_14440

49. 3-oxoacyl-[acyl-carrier-protein] reductase (n-C18:1), EC 1.1.1.100
   H+ + NADPH + 3-oxo-cis-vacc-11-enoyl-[acyl-carrier protein] ⇌ NADP + (R)-3-hydroxy-cis-vacc-11-enoyl-[acyl-carrier protein]  (cytosol)
   Genes: NOEMGP_04060

50. 3-hydroxyacyl-[acyl-carrier-protein] dehydratase (n-C18:1), EC 4.2.1.59, 4.2.1.58, 4.2.1.60, 4.2.1.61
   (R)-3-hydroxy-cis-vacc-11-enoyl-[acyl-carrier protein] → H2O + trans-3-cis-11-vacceoyl-[acyl-carrier protein]  (cytosol)
   Genes: NOEMGP_14450

51. enoyl-[acyl-carrier-protein] reductase (NADH) (n-C18:1), EC 1.3.1.9
   H+ + NADH + trans-3-cis-11-vacceoyl-[acyl-carrier protein] ⇌ NAD + Octadecenoyl-ACP  (cytosol)
   Genes: NOEMGP_14425

52. b-ketoacyl synthetase (Iso-C14:0), EC 2.3.1.179, 2.3.1.41
   12 H+ + 8 NADPH + 4 Malonyl-acyl-carrierprotein- + Iso-C6:0 ACP → 4 H2O + 4 CO2 + 8 NADP + 4 ACP + Iso-C14:0 ACP  (cytosol)
   Genes: NOEMGP_14440

53. b-ketoacyl synthetase (Iso-C15:0), EC 2.3.1.179, 2.3.1.41
   12 H+ + 8 NADPH + 4 Malonyl-acyl-carrierprotein- + Iso-C7:0 ACP → 4 H2O + 4 CO2 + 8 NADP + 4 ACP + iso-C15:0 ACP  (cytosol)
   Genes: NOEMGP_14440

54. b-ketoacyl synthetase (C15:0), EC 2.3.1.179, 2.3.1.41
   15 H+ + 10 NADPH + 5 Malonyl-acyl-carrierprotein- + Fatty Acid (n-C5:0 ACP) → 5 H2O + 5 CO2 + 10 NADP + 5 ACP + pentadecanoyl-ACP (n-C15:0ACP)  (cytosol)
   Genes: NOEMGP_14440

55. b-ketoacyl synthetase (Iso-C16:0), EC 2.3.1.179, 2.3.1.41
   15 H+ + 10 NADPH + 5 Malonyl-acyl-carrierprotein- + Iso-C6:0 ACP → 5 H2O + 5 CO2 + 10 NADP + 5 ACP + Iso-C16:0 ACP  (cytosol)
   Genes: NOEMGP_14440

56. b-ketoacyl synthetase (C17:0), EC 2.3.1.179, 2.3.1.41
   18 H+ + 12 NADPH + 6 Malonyl-acyl-carrierprotein- + Fatty Acid (n-C5:0 ACP) → 6 H2O + 6 CO2 + 12 NADP + 6 ACP + heptadecanoyl-ACP (n-C17:0ACP)  (cytosol)
   Genes: NOEMGP_14440

Subsystem: (5Z)-dodecenoate biosynthesis II